Purine synthesis in Staphylococcus aureus M0427
Subsystem of AGORA2 Staphylococcus aureus M0427, a genome-scale metabolic model of Staphylococcus aureus M0427, version 2.01. It holds 11 reactions and 12 genes.

- N6-(1,2-Dicarboxyethyl)-AMP <=> AMP + Fumarate in the cytosol. adenylsuccinate lyase (EC 4.3.2.2), encoded by U11_RS13095.
- (S)-2-[5-Amino-1-(5-phospho-D-ribosyl)imidazole-4-carboxamido]succinate <=> 5-Amino-1-(5-Phospho-D-ribosyl)imidazole-4-carboxamide + Fumarate in the cytosol. adenylosuccinate lyase (EC 4.3.2.2), encoded by U11_RS13095.
- 10-Formyltetrahydrofolate + 5-Amino-1-(5-Phospho-D-ribosyl)imidazole-4-carboxamide <=> 5-Formamido-1-(5-phospho-D-ribosyl)imidazole-4-carboxamide + 5,6,7,8-Tetrahydrofolate in the cytosol. Phosphoribosylaminoimidazolecarboxamide Formyltransferase (EC 2.1.2.3), encoded by 1157029.3.955_12.peg.
- Water + IMP <=> 5-Formamido-1-(5-phospho-D-ribosyl)imidazole-4-carboxamide in the cytosol. IMP Cyclohydrolase (EC 2.1.2.3, 3.5.4.10), encoded by 1157029.3.955_12.peg.
- L-glutamine + Water + 5-Phospho-alpha-D-ribose 1-diphosphate => L-glutamate + Diphosphate + 5-Phospho-beta-D-ribosylamine in the cytosol. Glutamine Phosphoribosyldiphosphate Amidotransferase (EC 2.4.2.14), encoded by 1157029.3.952.peg.
- ATP + Glycine + 5-Phospho-beta-D-ribosylamine => ADP + N1-(5-Phospho-D-ribosyl)glycinamide + proton + hydrogenphosphate in the cytosol. phosphoribosylglycinamide synthetase (EC 6.3.4.13), encoded by 1157029.3.956.peg.
- 10-Formyltetrahydrofolate + N1-(5-Phospho-D-ribosyl)glycinamide => N2-Formyl-N1-(5-phospho-D-ribosyl)glycinamide + proton + 5,6,7,8-Tetrahydrofolate in the cytosol. phosphoribosylglycinamide formyltransferase, irreversible (EC 2.1.2.2), encoded by 1157029.3.954_3.peg.
- ATP + N2-Formyl-N1-(5-phospho-D-ribosyl)glycinamide + L-glutamine + Water => ADP + 2-(Formamido)-N1-(5-phospho-D-ribosyl)acetamidine + L-glutamate + proton + hydrogenphosphate in the cytosol. Phosphoribosylformylglycinamidine Synthase (EC 6.3.5.3), encoded by 1157029.3.949_7.peg or 1157029.3.950_6.peg or 1157029.3.951_5.peg.
- ATP + 2-(Formamido)-N1-(5-phospho-D-ribosyl)acetamidine => ADP + 5-amino-1-(5-phospho-D-ribosyl)imidazole + 2 proton + hydrogenphosphate in the cytosol. phosphoribosylaminoimidazole synthase (EC 6.3.3.1), encoded by 1157029.3.953_8.peg.
- 5-amino-1-(5-phospho-D-ribosyl)imidazole + ATP + Bicarbonate => 5-amino-1-(5-phospho-D-ribosyl)imidazole-4-carboxylate + ADP + proton + hydrogenphosphate in the cytosol. Phosphoribosylaminoimidazole carboxylase (EC 4.1.1.21), encoded by 1157029.3.946_22.peg or 1157029.3.947_15.peg.
- 5-amino-1-(5-phospho-D-ribosyl)imidazole-4-carboxylate + L-aspartate + ATP => (S)-2-[5-Amino-1-(5-phospho-D-ribosyl)imidazole-4-carboxamido]succinate + ADP + proton + hydrogenphosphate in the cytosol. phosphoribosylaminoimidazolesuccinocarboxamide synthase (EC 6.3.2.6), encoded by 1157029.3.948_10.peg.

Genes: U11_RS13095, 1157029.3.955_12.peg, 1157029.3.946_22.peg, 1157029.3.947_15.peg, 1157029.3.954_3.peg, 1157029.3.952.peg, 1157029.3.956.peg, 1157029.3.953_8.peg, 1157029.3.948_10.peg, 1157029.3.949_7.peg, 1157029.3.950_6.peg, 1157029.3.951_5.peg